# Metabolic pathways - Streptomyces leeuwenhoekii (part 7 of 10)
KEGG pathway sle01100
Organism: Streptomyces leeuwenhoekii (Prokaryotes > Bacteria > Actinomycetota > Streptomyces)
The steps and any description are KEGG's general ones. This genome's genes are matched to them by orthology.

[Further reactions]
(2E)-Octadecenoyl-[acp] <=> Octadecanoyl-[acyl-carrier protein]. (2E)-Octadecenoyl-[acp] + NADH + H+ <=> Octadecanoyl-[acyl-carrier protein] + NAD+ (R07765, EC 1.3.1.9). Catalysed by enoyl-[acyl-carrier protein] reductase II: sle_05070.
Octanoic acid <=> [Lipoyl-carrier protein E2]-N6-octanoyl-L-lysine. ATP + Octanoic acid + Lipoyl-carrier protein E2 <=> [Lipoyl-carrier protein E2]-N6-octanoyl-L-lysine + AMP + Diphosphate (R12429, EC 6.3.1.20). Catalysed by lipoate---protein ligase: sle_13510.
Retinol <=> Retinal. Retinol + NAD+ <=> Retinal + NADH + H+ (R02124, EC 1.1.1.1). Catalysed by S-(hydroxymethyl)glutathione dehydrogenase / alcohol dehydrogenase: sle_54110; alcohol dehydrogenase, propanol-preferring: sle_65540.
CoA <=> Acyl-carrier protein. CoA + Apo-[acyl-carrier protein] <=> Adenosine 3',5'-bisphosphate + Acyl-carrier protein (R01625, EC 2.7.8.7, 2.7.8.-). Catalysed by holo-[acyl-carrier protein] synthase: sle_29250; enterobactin synthetase component D / holo-[acyl-carrier protein] synthase: sle_11460; 4'-phosphopantetheinyl transferase: sle_03350.
Acyl-carrier protein <=> Pantetheine 4'-phosphate. Acyl-carrier protein + H2O <=> Pantetheine 4'-phosphate + Apo-[acyl-carrier protein] (R01623, EC 3.1.4.14). Catalysed by [acyl-carrier-protein] phosphodiesterase: sle_11470.
Hexadecanoyl-[acp] <=> Hexadecenoyl-[acyl-carrier protein]. Hexadecanoyl-[acp] + 2 Reduced ferredoxin + Oxygen + 2 H+ <=> Hexadecenoyl-[acyl-carrier protein] + 2 Oxidized ferredoxin + 2 H2O (R08161, EC 1.14.19.2). Catalysed by acyl-[acyl-carrier protein] desaturase: sle_11110.
Acetoacetyl-CoA <=> Acetoacetate. Succinyl-CoA + Acetoacetate <=> Succinate + Acetoacetyl-CoA (R00410, EC 2.8.3.5). Catalysed by 3-oxoacid CoA-transferase subunit A: sle_11220, sle_17560; 3-oxoacid CoA-transferase subunit B: sle_11230, sle_17570.
Acetoacetyl-CoA <=> Acetoacetate. ATP + Acetoacetate + CoA <=> AMP + Diphosphate + Acetoacetyl-CoA (R01357, EC 6.2.1.16). Catalysed by acetoacetyl-CoA synthetase: sle_57040.
Acetoacetyl-CoA <=> (S)-3-Hydroxybutanoyl-CoA. (S)-3-Hydroxybutanoyl-CoA + NADP+ <=> Acetoacetyl-CoA + NADPH + H+ (R01976, EC 1.1.1.157). Catalysed by 3-hydroxybutyryl-CoA dehydrogenase: sle_13000, sle_22700, sle_22900, sle_35400, sle_55240.
(S)-3-Hydroxybutanoyl-CoA <=> (R)-3-Hydroxybutanoyl-CoA (R03276, EC 5.1.2.3). Catalysed by 3-hydroxyacyl-CoA dehydrogenase / enoyl-CoA hydratase / 3-hydroxybutyryl-CoA epimerase: sle_10870, sle_64300.
Butanoyl-CoA <=> Crotonoyl-CoA. Butanoyl-CoA + NADP+ <=> Crotonoyl-CoA + NADPH + H+ (R09738, EC 1.3.1.86). Catalysed by crotonyl-CoA reductase: sle_13020.
3-Oxopropanoate <=> beta-Alanine. beta-Alanine + 2-Oxoglutarate <=> 3-Oxopropanoate + L-Glutamate (R00908, EC 2.6.1.19, 2.6.1.55). Catalysed by 4-aminobutyrate aminotransferase: sle_13620; 4-aminobutyrate aminotransferase / (S)-3-amino-2-methylpropionate transaminase / 5-aminovalerate transaminase: sle_20020; taurine---2-oxoglutarate transaminase: sle_33580.
Propanoyl-CoA <=> Propanoyl phosphate. Propanoyl-CoA + Orthophosphate <=> Propanoyl phosphate + CoA (R00921, EC 2.3.1.8). Catalysed by phosphate acetyltransferase: sle_22330.
Methylmalonate <=> (R)-Methylmalonyl-CoA. Methylmalonate + CoA + ATP <=> (R)-Methylmalonyl-CoA + AMP + Diphosphate (R03383, EC 6.2.1.-). Catalysed by malonyl-CoA/methylmalonyl-CoA synthetase: sle_47670.
Propanoyl-CoA <=> 2-Methylacetoacetyl-CoA. Propanoyl-CoA + Acetyl-CoA <=> CoA + 2-Methylacetoacetyl-CoA (R00927, EC 2.3.1.16). Catalysed by acetyl-CoA acyltransferase: sle_11240, sle_16810, sle_61190.
Propanoyl-CoA <=> Enzyme N6-(S-propyldihydrolipoyl)lysine. Propanoyl-CoA + Enzyme N6-(dihydrolipoyl)lysine <=> CoA + Enzyme N6-(S-propyldihydrolipoyl)lysine (R10998, EC 2.3.1.168). Catalysed by 2-oxoisovalerate dehydrogenase E2 component (dihydrolipoyl transacylase): sle_03040, sle_35210, sle_35350, sle_45800.
2-Chloro-3-oxoadipate <=> 2,5-Dichloro-4-oxohex-2-enedioate. 2,5-Dichloro-4-oxohex-2-enedioate + 2 NADH + 2 H+ <=> 2-Chloro-3-oxoadipate + Hydrochloric acid + 2 NAD+ (R06848, EC 1.3.1.32). Catalysed by maleylacetate reductase: sle_04020.
2,5-Dichloro-4-oxohex-2-enedioate <=> 2,5-Dichloro-carboxymethylenebut-2-en-4-olide. 2,5-Dichloro-carboxymethylenebut-2-en-4-olide + H2O <=> 2,5-Dichloro-4-oxohex-2-enedioate (R06835, EC 3.1.1.45). Catalysed by carboxymethylenebutenolidase: sle_17120, sle_65510.
Fumarate <=> L-Aspartate. L-Aspartate <=> Fumarate + Ammonia (R00490, EC 4.3.1.1). Catalysed by aspartate ammonia-lyase: sle_63280.
L-Glutamate <=> L-Glutamine. L-Glutamine + H2O <=> L-Glutamate + Ammonia (R00256, EC 3.5.1.2, 6.3.5.5). Catalysed by glutaminase: sle_63290; carbamoyl-phosphate synthase large subunit: sle_56260; carbamoyl-phosphate synthase small subunit: sle_56250; phosphoribosylformylglycinamidine synthase subunit PurQ / glutaminase: sle_37480.
L-Glutamate <=> D-Glutamate (R00260, EC 5.1.1.3). Catalysed by glutamate racemase: sle_60800.
2-Oxoglutarate <=> L-Glutamate. 2 L-Glutamate + NADP+ <=> L-Glutamine + 2-Oxoglutarate + NADPH + H+ (R00114, EC 1.4.1.13). Catalysed by glutamate synthase (NADPH) large chain: sle_51140; glutamate synthase (NADPH) small chain: sle_51150.
L-Glutamate <=> (S)-1-Pyrroline-5-carboxylate. (S)-1-Pyrroline-5-carboxylate + NAD+ + 2 H2O <=> L-Glutamate + NADH + H+ (R00707, EC 1.2.1.88). Catalysed by 1-pyrroline-5-carboxylate dehydrogenase: sle_21350.
2-Oxoglutarate <=> L-Glutamate. L-Glutamate + NAD+ + H2O <=> 2-Oxoglutarate + Ammonia + NADH + H+ (R00243, EC 1.4.1.2). Catalysed by glutamate dehydrogenase: sle_42840.
Glycine + 2-Oxoglutarate <=> Glyoxylate + L-Glutamate. Glycine + H2O + Oxygen <=> Glyoxylate + Ammonia + Hydrogen peroxide (R00366, EC 1.4.3.3). Catalysed by D-amino-acid oxidase: sle_10800, sle_33170.
Glyoxylate <=> 2-Hydroxy-3-oxopropanoate. 2 Glyoxylate <=> 2-Hydroxy-3-oxopropanoate + CO2 (R00013, EC 4.1.1.47). Catalysed by tartronate-semialdehyde synthase: sle_14780.
(4R)-4-Hydroxy-2-oxoglutarate <=> L-erythro-4-Hydroxyglutamate. L-erythro-4-Hydroxyglutamate + 2-Oxoglutarate <=> (4R)-4-Hydroxy-2-oxoglutarate + L-Glutamate (R05052, EC 2.6.1.1). Catalysed by aspartate aminotransferase: sle_29920.
L-erythro-4-Hydroxyglutamate <=> L-1-Pyrroline-3-hydroxy-5-carboxylate. L-1-Pyrroline-3-hydroxy-5-carboxylate + NAD+ + 2 H2O <=> L-erythro-4-Hydroxyglutamate + NADH + H+ (R04444, EC 1.2.1.88). Catalysed by 1-pyrroline-5-carboxylate dehydrogenase: sle_21350.
L-erythro-4-Hydroxyglutamate <=> L-1-Pyrroline-3-hydroxy-5-carboxylate. L-1-Pyrroline-3-hydroxy-5-carboxylate + NADP+ + 2 H2O <=> L-erythro-4-Hydroxyglutamate + NADPH + H+ (R04445, EC 1.2.1.88). Catalysed by 1-pyrroline-5-carboxylate dehydrogenase: sle_21350.
L-erythro-4-Hydroxyglutamate <=> L-4-Hydroxyglutamate semialdehyde. L-erythro-4-Hydroxyglutamate + NADH + H+ <=> L-4-Hydroxyglutamate semialdehyde + NAD+ + H2O (R05051, EC 1.2.1.88). Catalysed by 1-pyrroline-5-carboxylate dehydrogenase: sle_21350.
Glyoxylate <=> Glycolate. Glycolate + Acceptor <=> Glyoxylate + Reduced acceptor (R00476, EC 1.1.99.14). Catalysed by glycolate dehydrogenase FAD-linked subunit: sle_43470.
Hydroxypyruvate <=> 2-Hydroxy-3-oxopropanoate (R01394, EC 5.3.1.22). Catalysed by hydroxypyruvate isomerase: sle_14730.
Glycine <=> L-2-Amino-3-oxobutanoic acid. Acetyl-CoA + Glycine <=> CoA + L-2-Amino-3-oxobutanoic acid (R00371, EC 2.3.1.29). Catalysed by glycine C-acetyltransferase: sle_09770.
Glycine <=> L-Threonine. L-Threonine <=> Glycine + Acetaldehyde (R00751, EC 4.1.2.48). Catalysed by threonine aldolase: sle_60220.
L-Threonine <=> L-2-Amino-3-oxobutanoic acid. L-Threonine + NAD+ <=> L-2-Amino-3-oxobutanoic acid + NADH + H+ (R01465, EC 1.1.1.103). Catalysed by threonine 3-dehydrogenase: sle_09780.
(S)-Lactate <=> Acetate. (S)-Lactate + Oxygen <=> Acetate + CO2 + H2O (R00319, EC 1.13.12.4). Catalysed by lactate 2-monooxygenase: sle_05290.
Acetate <=> Acetyl adenylate. ATP + Acetate <=> Diphosphate + Acetyl adenylate (R00316, EC 6.2.1.1). Catalysed by acetyl-CoA synthetase: sle_14820, sle_32800, sle_45910.
Acetyl adenylate <=> Acetyl-CoA. Acetyl adenylate + CoA <=> AMP + Acetyl-CoA (R00236, EC 6.2.1.1). Catalysed by acetyl-CoA synthetase: sle_14820, sle_32800, sle_45910.
Acetaldehyde <=> Acetate. Acetaldehyde + NAD+ + H2O <=> Acetate + NADH + H+ (R00710, EC 1.2.1.3). Catalysed by aldehyde dehydrogenase (NAD+): sle_27650, sle_32380, sle_54100, sle_64720.
(S)-Lactate <=> (R)-Lactate (R01450, EC 5.1.2.1). Catalysed by lactate racemase: sle_12250.
Acetyl phosphate <=> Acetate. Acetyl phosphate + H2O <=> Acetate + Orthophosphate (R00317, EC 3.6.1.7). Catalysed by acylphosphatase: sle_20710.
Pyruvate <=> (R)-Lactate. (R)-Lactate + NAD+ <=> Pyruvate + NADH + H+ (R00704, EC 1.1.1.28). Catalysed by D-lactate dehydrogenase: sle_50200.
Pyruvate <=> L-Cysteine. L-Cysteine + H2O <=> Hydrogen sulfide + Pyruvate + Ammonia (R00782, EC 4.4.1.1, 4.4.1.13). Catalysed by cystathionine gamma-lyase: sle_36370; cysteine-S-conjugate beta-lyase: sle_05040.
L-Cystine <=> Thiocysteine. L-Cystine + H2O <=> Pyruvate + Ammonia + Thiocysteine (R02408, EC 4.4.1.1, 4.4.1.13). Catalysed by cystathionine gamma-lyase: sle_36370; cysteine-S-conjugate beta-lyase: sle_05040.
L-Cysteate <=> 3-Sulfopyruvate. L-Cysteate + 2-Oxoglutarate <=> 3-Sulfopyruvate + L-Glutamate (R02433, EC 2.6.1.1). Catalysed by aspartate aminotransferase: sle_29920.
D-Alanine <=> D-Alanyl-D-alanine. ATP + 2 D-Alanine <=> ADP + Orthophosphate + D-Alanyl-D-alanine (R01150, EC 6.3.2.4). Catalysed by D-alanine-D-alanine ligase: sle_00710, sle_20960.
Pyruvate <=> Mercaptopyruvate. Mercaptopyruvate + Thioredoxin <=> Hydrogen sulfide + Pyruvate + Thioredoxin disulfide (R03105, EC 2.8.1.2). Catalysed by thiosulfate/3-mercaptopyruvate sulfurtransferase: sle_18320, sle_38210.
Pyruvate <=> Acetate. Pyruvate + Ubiquinone + H2O <=> Acetate + Ubiquinol + CO2 (R03145, EC 1.2.5.1). Catalysed by pyruvate dehydrogenase (quinone): sle_12610, sle_15200.
3-Sulfinylpyruvate <=> 3-Sulfino-L-alanine. 3-Sulfino-L-alanine + 2-Oxoglutarate <=> 3-Sulfinylpyruvate + L-Glutamate (R02619, EC 2.6.1.1). Catalysed by aspartate aminotransferase: sle_29920.
L-Cysteine + [Enzyme]-cysteine <=> [Enzyme]-S-sulfanylcysteine. [Enzyme]-cysteine + L-Cysteine <=> [Enzyme]-S-sulfanylcysteine + L-Alanine (R07460, EC 2.8.1.7). Catalysed by cysteine desulfurase: sle_21700, sle_49820.
Taurine <=> Sulfoacetaldehyde. Taurine + 2-Oxoglutarate <=> Sulfoacetaldehyde + L-Glutamate (R01684, EC 2.6.1.55). Catalysed by taurine---2-oxoglutarate transaminase: sle_33580.
Mercaptopyruvate <=> L-Cysteine. L-Cysteine + 2-Oxoglutarate <=> Mercaptopyruvate + Glutamate (R00896, EC 2.6.1.1). Catalysed by aspartate aminotransferase: sle_29920.
Phosphoenolpyruvate <=> Pyruvate. Nucleoside triphosphate + Pyruvate <=> NDP + Phosphoenolpyruvate (R02320, EC 2.7.1.40). Catalysed by pyruvate kinase: sle_22350, sle_51250.
Phosphoenolpyruvate <=> Enolpyruvoyl-2-diphospho-5'-guanosine. Phosphoenolpyruvate + GTP <=> Enolpyruvoyl-2-diphospho-5'-guanosine + Diphosphate (R12646, EC 2.7.7.105). Catalysed by 2-phospho-L-lactate/phosphoenolpyruvate guanylyltransferase: sle_20990.
Enolpyruvoyl-2-diphospho-5'-guanosine <=> Dehydro coenzyme F420-0. Enolpyruvoyl-2-diphospho-5'-guanosine + 7,8-Didemethyl-8-hydroxy-5-deazariboflavin <=> GMP + Dehydro coenzyme F420-0 (R12648, EC 2.7.8.28). Catalysed by LPPG:FO 2-phospho-L-lactate transferase: sle_42450.
Dehydro coenzyme F420-0 <=> Coenzyme F420-0. Coenzyme F420-0 + FMN <=> Dehydro coenzyme F420-0 + Reduced FMN (R12720, EC 1.3.8.17). Catalysed by dehydro coenzyme F420 reductase / coenzyme F420-0:L-glutamate ligase / coenzyme F420-1:gamma-L-glutamate ligase: sle_42440.
Oxaloacetate <=> L-Aspartate. L-Aspartate + H2O + Oxygen <=> Oxaloacetate + Ammonia + Hydrogen peroxide (R00357, EC 1.4.3.16). Catalysed by L-aspartate oxidase: sle_32060.
2-Oxoglutarate <=> Succinyl-CoA. 2-Oxoglutarate + CoA + NAD+ <=> Succinyl-CoA + CO2 + NADH + H+ (R08549, EC 1.2.1.105). Catalysed by dihydrolipoyl dehydrogenase: sle_15980, sle_49600; multifunctional 2-oxoglutarate metabolism enzyme: sle_24580.
D-Glutamate <=> D-Glutamine. D-Glutamine + H2O <=> D-Glutamate + Ammonia (R01579, EC 3.5.1.2). Catalysed by glutaminase: sle_63290; phosphoribosylformylglycinamidine synthase subunit PurQ / glutaminase: sle_37480.
(3S)-Citramalyl-CoA <=> (S)-2-Methylmalate. Succinyl-CoA + (S)-2-Methylmalate <=> Succinate + (3S)-Citramalyl-CoA (R03154, EC 2.8.3.22). Catalysed by itaconate CoA-transferase: sle_06700.
trans,trans-Farnesyl diphosphate <=> (1E,4S,5E,7R)-Germacra-1(10),5-dien-11-ol. trans,trans-Farnesyl diphosphate + H2O <=> (1E,4S,5E,7R)-Germacra-1(10),5-dien-11-ol + Diphosphate (R07647, EC 4.2.3.22). Catalysed by germacradienol/geosmin synthase: sle_16070.
5'-Methylthioadenosine <=> 5'-S-Methyl-5'-thioinosine. 5'-Methylthioadenosine + H2O <=> 5'-S-Methyl-5'-thioinosine + Ammonia (R09660, EC 3.5.4.31). Catalysed by 5-methylthioadenosine/S-adenosylhomocysteine deaminase: sle_51560.
2-Hydroxy-6-oxoocta-2,4,7-trienoate <=> 3-Vinylcatechol. 3-Vinylcatechol + Oxygen <=> 2-Hydroxy-6-oxoocta-2,4,7-trienoate (R05404, EC 1.13.11.2). Catalysed by catechol 2,3-dioxygenase: sle_08610.
2-Methylpropanoyl-CoA <=> 2-Methylprop-2-enoyl-CoA. 2-Methylpropanoyl-CoA + Acceptor <=> 2-Methylprop-2-enoyl-CoA + Reduced acceptor (R02661, EC 1.3.8.5, 1.3.8.7). Catalysed by acyl-CoA dehydrogenase: sle_08120, sle_17280, sle_44660, sle_54280; short-chain 2-methylacyl-CoA dehydrogenase: sle_44610.
2-Methylprop-2-enoyl-CoA <=> (S)-3-Hydroxyisobutyryl-CoA. 2-Methylprop-2-enoyl-CoA + H2O <=> (S)-3-Hydroxyisobutyryl-CoA (R04224, EC 4.2.1.17). Catalysed by enoyl-CoA hydratase: sle_22050, sle_39850, sle_61240; 3-hydroxyacyl-CoA dehydrogenase / enoyl-CoA hydratase / 3-hydroxybutyryl-CoA epimerase: sle_10870, sle_64300.
(S)-3-Hydroxyisobutyrate <=> (S)-Methylmalonate semialdehyde. (S)-3-Hydroxyisobutyrate + NAD+ <=> (S)-Methylmalonate semialdehyde + NADH + H+ (R05066, EC 1.1.1.31). Catalysed by 3-hydroxyisobutyrate dehydrogenase: sle_06810.
(S)-Methylmalonate semialdehyde <=> Propanoyl-CoA. (S)-Methylmalonate semialdehyde + CoA + NAD+ <=> Propanoyl-CoA + CO2 + NADH + H+ (R00935, EC 1.2.1.27). Catalysed by malonate-semialdehyde dehydrogenase (acetylating) / methylmalonate-semialdehyde dehydrogenase: sle_45140.
(S)-Methylmalonate semialdehyde <=> Methylmalonate. (S)-Methylmalonate semialdehyde + NAD+ + H2O <=> Methylmalonate + NADH + H+ (R03869, EC 1.2.1.3). Catalysed by aldehyde dehydrogenase (NAD+): sle_27650, sle_32380, sle_54100, sle_64720.
(S)-Methylmalonate semialdehyde <=> L-3-Aminoisobutanoate. L-3-Aminoisobutanoate + 2-Oxoglutarate <=> (S)-Methylmalonate semialdehyde + L-Glutamate (R04188, EC 2.6.1.22). Catalysed by 4-aminobutyrate aminotransferase / (S)-3-amino-2-methylpropionate transaminase / 5-aminovalerate transaminase: sle_20020.
2-Methylpropanoyl-CoA <=> [Dihydrolipoyllysine-residue (2-methylpropanoyl)transferase] S-(2-methylpropanoyl)dihydrolipoyllysine. 2-Methylpropanoyl-CoA + Enzyme N6-(dihydrolipoyl)lysine <=> CoA + [Dihydrolipoyllysine-residue (2-methylpropanoyl)transferase] S-(2-methylpropanoyl)dihydrolipoyllysine (R02662, EC 2.3.1.168). Catalysed by 2-oxoisovalerate dehydrogenase E2 component (dihydrolipoyl transacylase): sle_03040, sle_35210, sle_35350, sle_45800.
Phenylpyruvate <=> 2-Hydroxyphenylacetate. Phenylpyruvate + Oxygen <=> 2-Hydroxyphenylacetate + CO2 (R01372, EC 1.13.11.27). Catalysed by 4-hydroxyphenylpyruvate dioxygenase: sle_11660, sle_43450.
2-Phenylacetamide <=> Phenylacetic acid. 2-Phenylacetamide + H2O <=> Phenylacetic acid + Ammonia (R02540, EC 3.5.1.4). Catalysed by amidase: sle_08420, sle_14480.
Benzene-1,2,4-triol <=> 2-Maleylacetate. Benzene-1,2,4-triol + Oxygen <=> 2-Maleylacetate (R03891, EC 1.13.11.37). Catalysed by hydroxyquinol 1,2-dioxygenase: sle_04030.
Benzene-1,2,4-triol <=> 3-Hydroxy-cis,cis-muconate. Benzene-1,2,4-triol + Oxygen <=> 3-Hydroxy-cis,cis-muconate (R04061, EC 1.13.11.37). Catalysed by hydroxyquinol 1,2-dioxygenase: sle_04030.
Maleylpyruvate <=> 3-Fumarylpyruvate (R03868, EC 5.2.1.4). Catalysed by maleylpyruvate isomerase: sle_51820.
L-Tyrosine + 3,4-Dihydroxy-L-phenylalanine <=> Dopaquinone. 3,4-Dihydroxy-L-phenylalanine + L-Tyrosine + Oxygen <=> Dopaquinone + 3,4-Dihydroxy-L-phenylalanine + H2O (R02078, EC 1.14.18.1). Catalysed by tyrosinase: sle_45350.
Mandelonitrile <=> Prunasin. Prunasin + H2O <=> Mandelonitrile + D-Glucose (R02558, EC 3.2.1.21). Catalysed by beta-glucosidase: sle_19980, sle_59070, sle_61080, sle_66530; beta-glucosidase: sle_04070, sle_04120, sle_13970, sle_44400, sle_44450, sle_60470, sle_61750, sle_66560.
Prunasin <=> Amygdalin. Prunasin + D-Glucose <=> Amygdalin + H2O (R02985, EC 3.2.1.21). Catalysed by beta-glucosidase: sle_19980, sle_59070, sle_61080, sle_66530; beta-glucosidase: sle_04070, sle_04120, sle_13970, sle_44400, sle_44450, sle_60470, sle_61750, sle_66560.
Isoquercitrin <=> Rutin. Rutin + H2O <=> Isoquercitrin + beta-L-Rhamnose (R13063, EC 3.2.1.40). Catalysed by alpha-L-rhamnosidase: sle_61760.
Quercetin <=> Isoquercitrin. Isoquercitrin + H2O <=> Quercetin + beta-D-Glucose (R13065, EC 3.2.1.21). Catalysed by beta-glucosidase: sle_19980, sle_59070, sle_61080, sle_66530; beta-glucosidase: sle_04070, sle_04120, sle_13970, sle_44400, sle_44450, sle_60470, sle_61750, sle_66560.
Itaconate <=> Itaconyl-CoA. ATP + Itaconate + CoA <=> ADP + Orthophosphate + Itaconyl-CoA (R02404, EC 6.2.1.5). Catalysed by succinyl-CoA synthetase alpha subunit: sle_28670; succinyl-CoA synthetase beta subunit: sle_28680.
Itaconate <=> Itaconyl-CoA. Succinyl-CoA + Itaconate <=> Succinate + Itaconyl-CoA (R02407, EC 2.8.3.-). Catalysed by itaconate CoA-transferase: sle_06700.
2-Deoxy-5-keto-D-gluconic acid 6-phosphate <=> 2-Deoxy-5-keto-D-gluconic acid. 2-Deoxy-5-keto-D-gluconic acid + ATP <=> 2-Deoxy-5-keto-D-gluconic acid 6-phosphate + ADP (R05661, EC 2.7.1.92). Catalysed by 5-dehydro-2-deoxygluconokinase: sle_45130.
D-Fructose 6-phosphate <=> D-Fructose 1,6-bisphosphate. Diphosphate + D-Fructose 6-phosphate <=> Orthophosphate + D-Fructose 1,6-bisphosphate (R00764, EC 2.7.1.90). Catalysed by ATP-dependent phosphofructokinase / diphosphate-dependent phosphofructokinase: sle_22320, sle_58830.
GTP <=> Guanosine 3'-diphosphate 5'-triphosphate. ATP + GTP <=> AMP + Guanosine 3'-diphosphate 5'-triphosphate (R00429, EC 2.7.6.5). Catalysed by GTP diphosphokinase / guanosine-3',5'-bis(diphosphate) 3'-diphosphatase: sle_18770, sle_55980.
Guanosine 3'-diphosphate 5'-triphosphate <=> Guanosine 3',5'-bis(diphosphate). Guanosine 3'-diphosphate 5'-triphosphate + H2O <=> Guanosine 3',5'-bis(diphosphate) + Orthophosphate (R03409, EC 3.6.1.11, 3.6.1.40). Catalysed by exopolyphosphatase / guanosine-5'-triphosphate,3'-diphosphate pyrophosphatase: sle_05220, sle_31800, sle_41840.
Guanosine 3',5'-bis(diphosphate) <=> GDP. Guanosine 3',5'-bis(diphosphate) + H2O <=> GDP + Diphosphate (R00336, EC 3.1.7.2). Catalysed by GTP diphosphokinase / guanosine-3',5'-bis(diphosphate) 3'-diphosphatase: sle_18770, sle_55980; guanosine-3',5'-bis(diphosphate) 3'-pyrophosphohydrolase: sle_33260.
GDP <=> GTP. GTP + Pyruvate <=> GDP + Phosphoenolpyruvate (R00430, EC 2.7.1.40). Catalysed by pyruvate kinase: sle_22350, sle_51250.
GTP <=> 3',5'-Cyclic GMP. GTP <=> 3',5'-Cyclic GMP + Diphosphate (R00434, EC 4.6.1.1). Catalysed by adenylate cyclase: sle_27480.
Guanine <=> GMP. GMP + Diphosphate <=> Guanine + 5-Phospho-alpha-D-ribose 1-diphosphate (R01229, EC 2.4.2.8). Catalysed by hypoxanthine phosphoribosyltransferase: sle_32280.
Xanthine <=> Xanthosine 5'-phosphate. Xanthosine 5'-phosphate + Diphosphate <=> Xanthine + 5-Phospho-alpha-D-ribose 1-diphosphate (R02142, EC 2.4.2.8). Catalysed by hypoxanthine phosphoribosyltransferase: sle_32280.
Xanthosine 5'-phosphate <=> Xanthosine. Xanthosine 5'-phosphate + H2O <=> Xanthosine + Orthophosphate (R02719, EC 3.1.3.5). Catalysed by 5'-nucleotidase: sle_38050; 5'-nucleotidase: sle_44130.
Xanthosine <=> Xanthine. Xanthosine + Orthophosphate <=> Xanthine + alpha-D-Ribose 1-phosphate (R02297, EC 2.4.2.1). Catalysed by purine-nucleoside phosphorylase: sle_27600.
dGTP <=> dGMP. dGTP + H2O <=> dGMP + Diphosphate (R01855, EC 3.6.1.-). Catalysed by XTP/dITP diphosphohydrolase: sle_43690.
dGTP <=> Deoxyguanosine. dGTP + H2O <=> Deoxyguanosine + Triphosphate (R01856, EC 3.1.5.1). Catalysed by dGTPase: sle_47420.
Deoxyguanosine <=> dGMP. dGMP + H2O <=> Deoxyguanosine + Orthophosphate (R01968, EC 3.1.3.5). Catalysed by 5'-nucleotidase: sle_38050; 5'-nucleotidase: sle_44130.
Deoxyguanosine <=> Guanine. Deoxyguanosine + Orthophosphate <=> Guanine + 2-Deoxy-D-ribose 1-phosphate (R01969, EC 2.4.2.1). Catalysed by purine-nucleoside phosphorylase: sle_27600.
Tetrahydrofolate <=> 10-Formyltetrahydrofolate. 10-Formyltetrahydrofolate + H2O <=> Formate + Tetrahydrofolate (R00944, EC 3.5.1.10). Catalysed by formyltetrahydrofolate deformylase: sle_40000.
Folinic acid <=> 5,10-Methenyltetrahydrofolate. ATP + Folinic acid + H+ <=> ADP + Orthophosphate + 5,10-Methenyltetrahydrofolate (R02301, EC 6.3.3.2). Catalysed by 5-formyltetrahydrofolate cyclo-ligase: sle_41010.
Tetrahydrofolate <=> 10-Formyltetrahydrofolate. L-Methionyl-tRNA + 10-Formyltetrahydrofolate <=> Tetrahydrofolate + N-Formylmethionyl-tRNA (R03940, EC 2.1.2.9). Catalysed by methionyl-tRNA formyltransferase: sle_56360.
Tetrahydrofolate <=> 5,10-Methenyltetrahydrofolate. 5'-Phosphoribosylglycinamide + 5,10-Methenyltetrahydrofolate + H2O <=> 5'-Phosphoribosyl-N-formylglycinamide + Tetrahydrofolate (R04326, EC 2.1.2.2). Catalysed by phosphoribosylglycinamide formyltransferase 1: sle_28630.
L-Methionine <=> Methanethiol. O-Acetyl-L-homoserine + Methanethiol <=> L-Methionine + Acetate (R00651, EC 2.5.1.49). Catalysed by O-acetylhomoserine (thiol)-lyase: sle_03610.
Thiosulfate <=> Sulfite. Thiosulfate + Cyanide ion <=> Sulfite + Thiocyanate (R01931, EC 2.8.1.1). Catalysed by thiosulfate/3-mercaptopyruvate sulfurtransferase: sle_18320, sle_38210.
Adenylyl sulfate <=> P1,P4-Bis(5'-adenosyl)tetraphosphate. Adenylyl sulfate + ATP <=> Sulfate + P1,P4-Bis(5'-adenosyl)tetraphosphate (R01618, EC 2.7.7.53). Catalysed by ATP adenylyltransferase: sle_55810.
AMP <=> Adenosine. ATP + Adenosine <=> ADP + AMP (R00185, EC 2.7.1.20). Catalysed by adenosine kinase: sle_49810.
Adenosine <=> Adenine. Adenosine + Orthophosphate <=> Adenine + alpha-D-Ribose 1-phosphate (R01561, EC 2.4.2.1). Catalysed by purine-nucleoside phosphorylase: sle_27600; purine-nucleoside/S-methyl-5'-thioadenosine phosphorylase / adenosine deaminase: sle_50600.
AMP <=> Adenine. AMP + Diphosphate <=> Adenine + 5-Phospho-alpha-D-ribose 1-diphosphate (R00190, EC 2.4.2.7). Catalysed by adenine phosphoribosyltransferase: sle_55970.
P1,P4-Bis(5'-adenosyl)tetraphosphate <=> ADP. ADP + ATP <=> Orthophosphate + P1,P4-Bis(5'-adenosyl)tetraphosphate (R00126, EC 2.7.7.53). Catalysed by ATP adenylyltransferase: sle_55810.
ATP <=> 3',5'-Cyclic AMP. ATP <=> 3',5'-Cyclic AMP + Diphosphate (R00089, EC 4.6.1.1). Catalysed by adenylate cyclase: sle_27480.
dATP <=> dADP. dATP + Pyruvate <=> dADP + Phosphoenolpyruvate (R01138, EC 2.7.1.40). Catalysed by pyruvate kinase: sle_22350, sle_51250.
dADP <=> dAMP. ATP + dAMP <=> ADP + dADP (R01547, EC 2.7.4.3). Catalysed by adenylate kinase: sle_29430.
dAMP <=> Deoxyadenosine. dAMP + H2O <=> Deoxyadenosine + Orthophosphate (R02088, EC 3.1.3.5). Catalysed by 5'-nucleotidase: sle_38050; 5'-nucleotidase: sle_44130.
Deoxyadenosine <=> Deoxyinosine. Deoxyadenosine + H2O <=> Deoxyinosine + Ammonia (R02556, EC 3.5.4.4). Catalysed by adenosine deaminase: sle_27760, sle_29930, sle_57540, sle_64740.
Deoxyadenosine <=> Adenine. Deoxyadenosine + Orthophosphate <=> Adenine + 2-Deoxy-D-ribose 1-phosphate (R02557, EC 2.4.2.1). Catalysed by purine-nucleoside phosphorylase: sle_27600.
Dimethyl sulfone <=> Methanesulfonic acid. Dimethyl sulfone + 2 Reduced FMN + 2 Oxygen <=> Methanesulfonic acid + Formaldehyde + 2 FMN + 2 H2O (R10203, EC 1.14.14.35). Catalysed by dimethylsulfone monooxygenase: sle_07770.
Methanesulfonic acid <=> Sulfite. Methanesulfonic acid + Reduced FMN + Oxygen <=> FMN + Sulfite + H2O + Formaldehyde (R10206, EC 1.14.14.34, 1.14.14.5). Catalysed by FMN reductase: sle_07750, sle_08450, sle_31290, sle_61090; alkanesulfonate monooxygenase: sle_01180, sle_06390, sle_07720.
L-Methionine <=> Methanethiol. L-Methionine + H2O <=> Methanethiol + Ammonia + 2-Oxobutanoate (R00654, EC 4.4.1.11). Catalysed by methionine-gamma-lyase: sle_58030.
Cob(I)yrinate a,c diamide <=> Adenosyl cobyrinate a,c diamide. Cob(I)yrinate a,c diamide + ATP <=> Adenosyl cobyrinate a,c diamide + Triphosphate (R05220, EC 2.5.1.17). Catalysed by cob(I)alamin adenosyltransferase: sle_22740; cob(I)alamin adenosyltransferase: sle_52820.
1-(5'-Phosphoribosyl)-5-amino-4-imidazolecarboxamide <=> 5-Amino-4-imidazolecarboxyamide. 1-(5'-Phosphoribosyl)-5-amino-4-imidazolecarboxamide + Diphosphate <=> 5-Amino-4-imidazolecarboxyamide + 5-Phospho-alpha-D-ribose 1-diphosphate (R04378, EC 2.4.2.7). Catalysed by adenine phosphoribosyltransferase: sle_55970.
Hypoxanthine <=> Adenine. Adenine + H2O <=> Hypoxanthine + Ammonia (R01244, EC 3.5.4.2). Catalysed by adenine deaminase: sle_46880.
Hypoxanthine <=> Deoxyinosine. Deoxyinosine + Orthophosphate <=> Hypoxanthine + 2-Deoxy-D-ribose 1-phosphate (R02748, EC 2.4.2.1). Catalysed by purine-nucleoside phosphorylase: sle_27600.
IMP <=> Hypoxanthine. IMP + Diphosphate <=> Hypoxanthine + 5-Phospho-alpha-D-ribose 1-diphosphate (R01132, EC 2.4.2.8). Catalysed by hypoxanthine phosphoribosyltransferase: sle_32280.
IMP <=> GMP. IMP + Ammonia + NADP+ <=> GMP + NADPH + H+ (R01134, EC 1.7.1.7). Catalysed by GMP reductase: sle_56410.
Dimethylallyl diphosphate <=> tRNA containing 6-isopentenyladenosine. Dimethylallyl diphosphate + tRNA adenine <=> Diphosphate + tRNA containing 6-isopentenyladenosine (R01122, EC 2.5.1.75). Catalysed by tRNA dimethylallyltransferase: sle_18800.
3-Methyl-2-oxobutanoic acid <=> L-Valine. L-Valine + Pyruvate <=> 3-Methyl-2-oxobutanoic acid + L-Alanine (R01215, EC 2.6.1.66). Catalysed by alanine-synthesizing transaminase: sle_14590, sle_27110.
3-Methyl-2-oxobutanoic acid <=> L-Valine. L-Valine + H2O + NAD+ <=> 3-Methyl-2-oxobutanoic acid + Ammonia + NADH + H+ (R01434, EC 1.4.1.23). Catalysed by valine dehydrogenase (NAD+): sle_37550.
3-Methyl-2-oxobutanoic acid <=> [Dihydrolipoyllysine-residue (2-methylpropanoyl)transferase] S-(2-methylpropanoyl)dihydrolipoyllysine. 3-Methyl-2-oxobutanoic acid + Enzyme N6-(lipoyl)lysine <=> [Dihydrolipoyllysine-residue (2-methylpropanoyl)transferase] S-(2-methylpropanoyl)dihydrolipoyllysine + CO2 (R01701, EC 1.2.4.4). Catalysed by 2-oxoisovalerate dehydrogenase E1 component subunit alpha: sle_03020, sle_35230, sle_35370, sle_45820; 2-oxoisovalerate dehydrogenase E1 component subunit beta: sle_03030, sle_35220, sle_35360, sle_45810.
2-Oxobutanoate <=> 2-(alpha-Hydroxypropyl)thiamine diphosphate. 2-Oxobutanoate + Thiamin diphosphate <=> 2-(alpha-Hydroxypropyl)thiamine diphosphate + CO2 (R10996, EC 1.2.4.4). Catalysed by 2-oxoisovalerate dehydrogenase E1 component subunit alpha: sle_03020, sle_35230, sle_35370, sle_45820; 2-oxoisovalerate dehydrogenase E1 component subunit beta: sle_03030, sle_35220, sle_35360, sle_45810.
2-(alpha-Hydroxypropyl)thiamine diphosphate <=> Enzyme N6-(S-propyldihydrolipoyl)lysine. 2-(alpha-Hydroxypropyl)thiamine diphosphate + Enzyme N6-(lipoyl)lysine <=> Enzyme N6-(S-propyldihydrolipoyl)lysine + Thiamin diphosphate (R10997, EC 1.2.4.4). Catalysed by 2-oxoisovalerate dehydrogenase E1 component subunit alpha: sle_03020, sle_35230, sle_35370, sle_45820; 2-oxoisovalerate dehydrogenase E1 component subunit beta: sle_03030, sle_35220, sle_35360, sle_45810.
